One subsystem of AGORA2 Staphylococcus aureus subsp aureus PB32, a genome-scale metabolic model of Staphylococcus aureus subsp aureus PB32, version 2.01: 191 reactions and 151 genes (part 1 of 2).

1. 2-Oxobutanoate transport via proton symport, reversible
   2-Oxobutanoate [extracellular space] + H+ [extracellular space] <-> 2-Oxobutanoate [cytosol] + H+ [cytosol]

2. Acetaldehyde Reversible Transport
   Acetaldehyde [extracellular space] <-> Acetaldehyde [cytosol]
   MetaNetX MNXR95212

3. N-Acetyl-D-glucosamine transport via PEP:Pyr PTS, EC 2.7.1.69
   N-acetyl-D-glucosamine [extracellular space] + Phosphoenolpyruvate [cytosol] -> N-acetyl-D-glucosamine 6-phosphate(2-) [cytosol] + Pyruvate [cytosol]
   Genes: D933_RS0105520 and unknown gene and (D933_RS0101175 or D933_RS0107215) and (D933_RS0107215 or D933_RS0101175)
   MetaNetX MNXR81468

4. N-acetylneuraminic acid uptake via ABC transporter
   N-acetylneuraminate [extracellular space] + ATP [cytosol] + H2O [cytosol] -> N-acetylneuraminate [cytosol] + ADP [cytosol] + H+ [cytosol] + phosphate [cytosol]

5. R acetoin diffusion
   (R)-Acetoin [extracellular space] <-> (R)-Acetoin [cytosol]

6. acetate transporter
   Acetate [extracellular space] <-> Acetate [cytosol]

7. Adenosine Transport Cnt3
   Adenosine [extracellular space] + H+ [extracellular space] <-> Adenosine [cytosol] + H+ [cytosol]
   Genes: D933_RS0107715
   MetaNetX MNXR491

8. 2-oxoglutarate reversible transport via symport
   2-Oxoglutarate [extracellular space] + H+ [extracellular space] <-> 2-Oxoglutarate [cytosol] + H+ [cytosol]
   Genes: D933_RS0113500
   MetaNetX MNXR599

9. L-alanyl-L-aspartate transport via ABC system
   L-alanyl-L-aspartate [extracellular space] + ATP [cytosol] + H2O [cytosol] -> ADP [cytosol] + L-alanyl-L-aspartate [cytosol] + H+ [cytosol] + phosphate [cytosol]
   Genes: (D933_RS0105025 or D933_RS0105045) or (D933_RS0105015 or D933_RS0105055) or (D933_RS0105040 or D933_RS0105020) or D933_RS0114380 or (D933_RS0101015 or D933_RS0105030 or D933_RS0105035)
   MetaNetX MNXR66728

10. L-alanyl-L-glutamine transport via ABC system
   L-alanyl-L-glutamine [extracellular space] + ATP [cytosol] + H2O [cytosol] -> ADP [cytosol] + L-alanyl-L-glutamine [cytosol] + H+ [cytosol] + phosphate [cytosol]
   Genes: (D933_RS0105025 or D933_RS0105045) or (D933_RS0105055 or D933_RS0105015) or (D933_RS0105020 or D933_RS0105040) or D933_RS0114380 or (D933_RS0105030 or D933_RS0101015 or D933_RS0105035)
   MetaNetX MNXR66733

11. L-alanyl-L-glutamate transport via ABC system
   L-alanyl-L-glutamate [extracellular space] + ATP [cytosol] + H2O [cytosol] -> ADP [cytosol] + L-alanyl-L-glutamate [cytosol] + H+ [cytosol] + phosphate [cytosol]
   Genes: (D933_RS0105025 or D933_RS0105045) or (D933_RS0105055 or D933_RS0105015) or (D933_RS0105020 or D933_RS0105040) or D933_RS0114380 or (D933_RS0105035 or D933_RS0101015 or D933_RS0105030)
   MetaNetX MNXR27782

12. L-alanylglycine transport via ABC system
   L-alanylglycine [extracellular space] + ATP [cytosol] + H2O [cytosol] -> ADP [cytosol] + L-alanylglycine [cytosol] + H+ [cytosol] + phosphate [cytosol]
   Genes: (D933_RS0105045 or D933_RS0105025) or (D933_RS0105015 or D933_RS0105055) or (D933_RS0105040 or D933_RS0105020) or D933_RS0114380 or (D933_RS0105030 or D933_RS0101015 or D933_RS0105035)
   MetaNetX MNXR66734

13. L-alanyl-L-histidine transport via ABC system
   L-alanyl-L-histidine [extracellular space] + ATP [cytosol] + H2O [cytosol] -> ADP [cytosol] + L-alanyl-L-histidine [cytosol] + H+ [cytosol] + phosphate [cytosol]
   Genes: (D933_RS0105045 or D933_RS0105025) or (D933_RS0105015 or D933_RS0105055) or (D933_RS0105040 or D933_RS0105020) or D933_RS0114380 or (D933_RS0105035 or D933_RS0105030 or D933_RS0101015)
   MetaNetX MNXR66735

14. L-alanyl-L-leucine transport via ABC system
   L-alanyl-L-leucine [extracellular space] + ATP [cytosol] + H2O [cytosol] -> ADP [cytosol] + L-alanyl-L-leucine [cytosol] + H+ [cytosol] + phosphate [cytosol]
   Genes: (D933_RS0105025 or D933_RS0105045) or (D933_RS0105015 or D933_RS0105055) or (D933_RS0105040 or D933_RS0105020) or D933_RS0114380 or (D933_RS0105030 or D933_RS0101015 or D933_RS0105035)
   MetaNetX MNXR66736

15. Transport of Alanine via Pat4
   L-alanine [extracellular space] <-> L-alanine [cytosol]
   Genes: 1265302.3.2347.peg or 1265302.3.2624.peg

16. L-alanyl-L-threonine transport via ABC system
   L-alanyl-L-threonine [extracellular space] + ATP [cytosol] + H2O [cytosol] -> ADP [cytosol] + L-alanyl-L-threonine [cytosol] + H+ [cytosol] + phosphate [cytosol]
   Genes: (D933_RS0105025 or D933_RS0105045) or (D933_RS0105055 or D933_RS0105015) or (D933_RS0105020 or D933_RS0105040) or D933_RS0114380 or (D933_RS0105035 or D933_RS0105030 or D933_RS0101015)
   MetaNetX MNXR79909

17. L-alanine transport in via proton symport
   L-alanine [extracellular space] + H+ [extracellular space] -> L-alanine [cytosol] + H+ [cytosol]
   Genes: D933_RS0103210

18. Alanine-Sodium Symporter
   L-alanine [extracellular space] + Sodium [extracellular space] -> L-alanine [cytosol] + Sodium [cytosol]
   Genes: D933_RS0105140
   MetaNetX MNXR95692

19. arbutin transport via PEP:Pyr PTS
   Arbutin [extracellular space] + Phosphoenolpyruvate [cytosol] -> Arbutin 6-phosphate [cytosol] + Pyruvate [cytosol]
   Genes: unknown genes and D933_RS0105520 and unknown genes
   MetaNetX MNXR27756

20. L-arabinose transport via ABC system, EC 3.6.3.17
   L-arabinose [extracellular space] + ATP [cytosol] + H2O [cytosol] -> ADP [cytosol] + L-arabinose [cytosol] + H+ [cytosol] + phosphate [cytosol]
   Genes: D933_RS0104235
   MetaNetX MNXR774

21. L-arginine transport via ABC system, EC 3.6.3.21
   L-arginine [extracellular space] + ATP [cytosol] + H2O [cytosol] -> ADP [cytosol] + L-arginine [cytosol] + H+ [cytosol] + phosphate [cytosol]
   Genes: 1265302.3.1740_30.peg
   MetaNetX MNXR785

22. Y+Lat2 Utilized Transport
   L-arginine [extracellular space] + Ornithine [cytosol] <-> L-arginine [cytosol] + Ornithine [extracellular space]
   Genes: 1265302.3.1381.peg or 1265302.3.2495.peg
   MetaNetX MNXR30738

23. arsenobetaine transport in via ABC system
   Arsenobetaine [extracellular space] + ATP [cytosol] + H2O [cytosol] -> ADP [cytosol] + Arsenobetaine [cytosol] + H+ [cytosol] + phosphate [cytosol]
   Genes: unknown gene and D933_RS0108795 and unknown gene
   MetaNetX MNXR79898

24. arsenobetaine transport in via proton symport
   Arsenobetaine [extracellular space] + H+ [extracellular space] <-> Arsenobetaine [cytosol] + H+ [cytosol]
   Genes: D933_RS0100355 or D933_RS0103170
   MetaNetX MNXR79899

25. arsenite transport via diffusion
   arsenite [extracellular space] <-> arsenite [cytosol]
   Genes: D933_RS0109980 or D933_RS0103480
   MetaNetX MNXR854

26. Arsenate transport via permease
   arsenate [extracellular space] <-> arsenate [cytosol]
   Genes: D933_RS0109980 or D933_RS0103480
   MetaNetX MNXR66725

27. L-aspartate reversible transport via proton symport
   L-aspartate [extracellular space] + H+ [extracellular space] <-> L-aspartate [cytosol] + H+ [cytosol]
   Genes: D933_RS0111955
   MetaNetX MNXR873

28. Biotin transport via ABC system
   ATP [cytosol] + Biotin [extracellular space] + H2O [cytosol] -> ADP [cytosol] + Biotin [cytosol] + H+ [cytosol] + phosphate [cytosol]
   Genes: 1265302.3.2269_16.peg
   MetaNetX MNXR27598

29. Benzamide transport via proton symport
   Benzamide [extracellular space] + H+ [extracellular space] <-> Benzamide [cytosol] + H+ [cytosol]

30. beta-glucuronidase reaction product export Benzoate
   benzoate [cytosol] -> benzoate [extracellular space]

31. Calcium transport via proton antiport, irreversible
   calcium(2+) [extracellular space] + H+ [cytosol] -> calcium(2+) [cytosol] + H+ [extracellular space]
   MetaNetX MNXR1036

32. cadmium transport out via ABC system, EC 3.6.3.3, 3.6.3.46
   ATP [cytosol] + Cadmium [cytosol] + H2O [cytosol] -> ADP [cytosol] + Cadmium [extracellular space] + H+ [cytosol] + phosphate [cytosol]
   Genes: D933_RS0110775 or D933_RS0103465
   MetaNetX MNXR19981

33. L-cysteinylglycine transport via ABC system
   ATP [cytosol] + L-cysteinylglycine [extracellular space] + H2O [cytosol] -> ADP [cytosol] + L-cysteinylglycine [cytosol] + H+ [cytosol] + phosphate [cytosol]
   Genes: (D933_RS0105045 or D933_RS0105025) or (D933_RS0105015 or D933_RS0105055) or (D933_RS0105020 or D933_RS0105040) or D933_RS0114380 or (D933_RS0105030 or D933_RS0101015 or D933_RS0105035)
   MetaNetX MNXR1130

34. choline transport via ABC system
   ATP [cytosol] + Choline [extracellular space] + H2O [cytosol] -> ADP [cytosol] + Choline [cytosol] + H+ [cytosol] + phosphate [cytosol]
   Genes: (D933_RS0114485 and D933_RS0114500 and D933_RS0114495 and D933_RS0114490) or D933_RS0108800
   MetaNetX MNXR1145

35. choline transport via proton symport, reversible
   Choline [extracellular space] + H+ [extracellular space] <-> Choline [cytosol] + H+ [cytosol]
   Genes: D933_RS0110465
   MetaNetX MNXR1146

36. Choline ABC transport
   ATP [cytosol] + Choline sulfate [extracellular space] + H2O [cytosol] -> ADP [cytosol] + Choline sulfate [cytosol] + H+ [cytosol] + phosphate [cytosol]
   Genes: D933_RS0114485 and D933_RS0114500 and D933_RS0114495 and D933_RS0114490
   MetaNetX MNXR1157

37. CO2 Transporter via Diffusion
   CO2 [extracellular space] <-> CO2 [cytosol]
   MetaNetX MNXR96810

38. cobalt transport in/out via permease (no H+)
   Co2+ [cytosol] <-> Co2+ [extracellular space]
   Genes: D933_RS0111985 or D933_RS0112150
   MetaNetX MNXR82021

39. L-carnitine transport via ABC system
   ATP [cytosol] + L-Carnitine [extracellular space] + H2O [cytosol] -> ADP [cytosol] + L-Carnitine [cytosol] + H+ [cytosol] + phosphate [cytosol]
   Genes: D933_RS0114485 and D933_RS0114500 and D933_RS0114495 and D933_RS0114490
   MetaNetX MNXR93923

40. Crotono-betaine ABC transport
   ATP [cytosol] + crotonobetaine [extracellular space] + H2O [cytosol] -> ADP [cytosol] + crotonobetaine [cytosol] + H+ [cytosol] + phosphate [cytosol]
   Genes: unknown gene and D933_RS0108795 and unknown gene
   MetaNetX MNXR1315

41. L-cysteine transport via ABC system, EC 3.6.3.21
   ATP [cytosol] + L-cysteine [extracellular space] + H2O [cytosol] -> ADP [cytosol] + L-cysteine [cytosol] + H+ [cytosol] + phosphate [cytosol]
   Genes: D933_RS0114705
   MetaNetX MNXR1366

42. cytidine transport in via proton symport
   Cytidine [extracellular space] + H+ [extracellular space] -> Cytidine [cytosol] + H+ [cytosol]
   Genes: D933_RS0107715
   MetaNetX MNXR97044

43. Cytidine Transport in via Sodium Symport
   Cytidine [extracellular space] + Sodium [extracellular space] -> Cytidine [cytosol] + Sodium [cytosol]
   Genes: D933_RS0111190
   MetaNetX MNXR97045

44. diacetyl transport out via proton antiport
   Diacetyl [cytosol] + H+ [extracellular space] -> Diacetyl [extracellular space] + H+ [cytosol]

45. deoxyadenosine transport in via proton symport reversible
   2-deoxyadenosine [extracellular space] + H+ [extracellular space] <-> 2-deoxyadenosine [cytosol] + H+ [cytosol]
   Genes: unknown gene and D933_RS0107715
   MetaNetX MNXR1406

46. D-Alanine Transport via Proton Symport
   D-alanine [extracellular space] + H+ [extracellular space] <-> D-alanine [cytosol] + H+ [cytosol]
   Genes: (D933_RS0112950 or D933_RS0114550) or D933_RS0103210 or (unknown gene and (D933_RS0112950 or D933_RS0114550))
   MetaNetX MNXR97135

47. deoxycytidine transport in via proton symport reversible
   Deoxycytidine [extracellular space] + H+ [extracellular space] <-> Deoxycytidine [cytosol] + H+ [cytosol]
   Genes: D933_RS0107715
   MetaNetX MNXR1480

48. Gemcitabine (2,2-difluorodeoxycytidine) Purine nucleoside ABC transporter
   ATP [cytosol] + Gemcitabine [extracellular space] + H2O [cytosol] -> ADP [cytosol] + Gemcitabine [cytosol] + H+ [cytosol] + phosphate [cytosol]

49. 2,2-Difluorodeoxyuridine export
   2,2-Difluorodeoxyuridine [cytosol] -> 2,2-Difluorodeoxyuridine [extracellular space]

50. deoxyguanosine transport in via proton symport
   Deoxyguanosine [extracellular space] + H+ [extracellular space] -> Deoxyguanosine [cytosol] + H+ [cytosol]
   Genes: D933_RS0107715
   MetaNetX MNXR1529

51. deoxyinosine transport in via proton symport
   Deoxyinosine [extracellular space] + H+ [extracellular space] -> Deoxyinosine [cytosol] + H+ [cytosol]
   Genes: D933_RS0107715
   MetaNetX MNXR1603

52. Deoxyribose transport via ABC system
   ATP [cytosol] + 2-deoxy-D-ribose [extracellular space] + H2O [cytosol] -> ADP [cytosol] + 2-deoxy-D-ribose [cytosol] + H+ [cytosol] + phosphate [cytosol]
   Genes: unknown genes and D933_RS0101210
   MetaNetX MNXR53371

53. d_Serine transport via proton symport
   H+ [extracellular space] + D-serine [extracellular space] <-> H+ [cytosol] + D-serine [cytosol]
   Genes: D933_RS0114550 or D933_RS0112950
   MetaNetX MNXR1803

54. deoxyuridine transport in via proton symport
   Deoxyuridine [extracellular space] + H+ [extracellular space] -> Deoxyuridine [cytosol] + H+ [cytosol]
   Genes: D933_RS0107715
   MetaNetX MNXR1815

55. D-Lactate Transport via Proton Symport
   H+ [extracellular space] + D-lactate [extracellular space] <-> H+ [cytosol] + D-lactate [cytosol]
   MetaNetX MNXR97838

56. ethanol reversible transport via proton symport
   Ethanol [extracellular space] + H+ [extracellular space] <-> Ethanol [cytosol] + H+ [cytosol]

57. Fucose 1-phosphate transport via phosphate antiport
   L-Fucose 1-phosphate [extracellular space] + 2 phosphate [cytosol] <-> L-Fucose 1-phosphate [cytosol] + 2 phosphate [extracellular space]
   Genes: D933_RS0104275
   MetaNetX MNXR2335

58. iron (II) transport via ABC system
   ATP [cytosol] + Fe2+ [extracellular space] + H2O [cytosol] -> ADP [cytosol] + Fe2+ [cytosol] + H+ [cytosol] + phosphate [cytosol]
   Genes: D933_RS0110640 or D933_RS0110815
   MetaNetX MNXR2211

59. iron (III) transport via ABC system, EC 3.6.3.30
   ATP [cytosol] + Fe3+ [extracellular space] + H2O [cytosol] -> ADP [cytosol] + Fe3+ [cytosol] + H+ [cytosol] + phosphate [cytosol]
   MetaNetX MNXR2227

60. iron III transport
   Fe3+ [extracellular space] -> Fe3+ [cytosol]
   Genes: D933_RS0111345 and D933_RS0111350
   MetaNetX MNXR2228

61. Ferrichrome transport via ABC module
   ATP [cytosol] + Ferrichrome [extracellular space] + H2O [cytosol] -> ADP [cytosol] + Ferrichrome [cytosol] + H+ [cytosol] + phosphate [cytosol]
   Genes: ((D933_RS0108870 or D933_RS0108875) and D933_RS0108885 and D933_RS0108880) or unknown genes and D933_RS0108405) or (D933_RS0104870 and D933_RS0104875) or (D933_RS0103730 or D933_RS0105275 or D933_RS0104865)
   MetaNetX MNXR2233

62. iron (III) dicitrate transport via ABC system
   ATP [cytosol] + 2 Citrate [extracellular space] + Fe3+ [extracellular space] + H2O [cytosol] -> ADP [cytosol] + 2 Citrate [cytosol] + Fe3+ [cytosol] + H+ [cytosol] + phosphate [cytosol]
   Genes: D933_RS0108220
   MetaNetX MNXR2236

63. Folate Transport by ABCa11
   ATP [cytosol] + Folate [cytosol] + H2O [cytosol] -> ADP [cytosol] + Folate [extracellular space] + H+ [cytosol] + phosphate [cytosol]
   Genes: 1265302.3.38_27.peg or 1265302.3.39_27.peg or 1265302.3.40_26.peg

64. formate transport in via proton symport
   Formate [extracellular space] + H+ [extracellular space] <-> Formate [cytosol] + H+ [cytosol]
   Genes: D933_RS0111140 or D933_RS0111870
   MetaNetX MNXR2278

65. D-fructose transport via PEP:Pyr PTS
   D-Fructose [extracellular space] + Phosphoenolpyruvate [cytosol] -> D-Fructose 1-phosphate [cytosol] + Pyruvate [cytosol]
   Genes: D933_RS0105520 and unknown gene and D933_RS0108675 and D933_RS0108675 and D933_RS0108675
   MetaNetX MNXR82881

66. Glucose-6-phosphate transport via phosphate antiport
   D-Glucose 6-phosphate [extracellular space] + 2 phosphate [cytosol] -> D-Glucose 6-phosphate [cytosol] + 2 phosphate [extracellular space]
   Genes: D933_RS0104275
   MetaNetX MNXR69086

67. Galactitol transport via PEP:Pyr PTS
   galactitol [extracellular space] + Phosphoenolpyruvate [cytosol] -> Galactitol 1-phosphate [cytosol] + Pyruvate [cytosol]
   Genes: D933_RS0101075 and D933_RS0101085 and D933_RS0101080 and D933_RS0105520 and unknown gene
   MetaNetX MNXR2532

68. D-galactose transport via ABC system, EC 3.6.3.17
   ATP [cytosol] + D-Galactose [extracellular space] + H2O [cytosol] -> ADP [cytosol] + D-Galactose [cytosol] + H+ [cytosol] + phosphate [cytosol]
   MetaNetX MNXR50923

69. D-glucosamine transport via PEP:Pyr PTS
   D-Glucosamine [extracellular space] + Phosphoenolpyruvate [cytosol] -> D-Glucosamine 6-phosphate [cytosol] + Pyruvate [cytosol]
   Genes: unknown gene and D933_RS0105520
   MetaNetX MNXR2545

70. gbbtn[c] ABC transport
   ATP [cytosol] + gamma-butyrobetaine [extracellular space] + H2O [cytosol] -> ADP [cytosol] + gamma-butyrobetaine [cytosol] + H+ [cytosol] + phosphate [cytosol]
   Genes: unknown gene and D933_RS0108795 and unknown gene
   MetaNetX MNXR93926

71. D-gluconate transport via proton symport, reversible
   D-gluconate [extracellular space] + H+ [extracellular space] <-> D-gluconate [cytosol] + H+ [cytosol]
   Genes: D933_RS0111075
   MetaNetX MNXR2667

72. D-glucose transport via ABC system, EC 3.6.3.17
   ATP [cytosol] + D-glucose [extracellular space] + H2O [cytosol] -> ADP [cytosol] + D-glucose [cytosol] + H+ [cytosol] + phosphate [cytosol]
   Genes: D933_RS0104235
   MetaNetX MNXR93922

73. D-glucose transport via PEP:Pyr PTS
   D-glucose [extracellular space] + Phosphoenolpyruvate [cytosol] -> D-Glucose 6-phosphate [cytosol] + Pyruvate [cytosol]
   Genes: ((D933_RS0104110 or D933_RS0106950 or D933_RS0110875) and (D933_RS0110875 or D933_RS0104110) and (D933_RS0110875 or D933_RS0104110)) or ((D933_RS0110875 or D933_RS0104110) and (D933_RS0110875 or D933_RS0104110 or D933_RS0106950) and (D933_RS0104110 or D933_RS0110875) and D933_RS0105520 and unknown gene) or (D933_RS0101055 and D933_RS0101055)
   MetaNetX MNXR93928

74. L-glutamine transport via ABC system, EC 3.6.3.21
   ATP [cytosol] + L-glutamine [extracellular space] + H2O [cytosol] -> ADP [cytosol] + L-glutamine [cytosol] + H+ [cytosol] + phosphate [cytosol]
   Genes: 1265302.3.1741_24.peg
   MetaNetX MNXR2704

75. L-glutamate transport via ABC system, EC 3.6.3.21
   ATP [cytosol] + L-glutamate [extracellular space] + H2O [cytosol] -> ADP [cytosol] + L-glutamate [cytosol] + H+ [cytosol] + phosphate [cytosol]
   Genes: D933_RS0109455
   MetaNetX MNXR39726

76. L-glutamate transport via proton symport, reversible
   L-glutamate [extracellular space] + H+ [extracellular space] <-> L-glutamate [cytosol] + H+ [cytosol]
   Genes: D933_RS0111955
   MetaNetX MNXR31615

77. Glycyl-L-asparagine transport via ABC system
   ATP [cytosol] + Glycyl-L-asparagine [extracellular space] + H2O [cytosol] -> ADP [cytosol] + Glycyl-L-asparagine [cytosol] + H+ [cytosol] + phosphate [cytosol]
   Genes: (D933_RS0105045 or D933_RS0105025) or (D933_RS0105015 or D933_RS0105055) or (D933_RS0105040 or D933_RS0105020) or D933_RS0114380 or (D933_RS0105035 or D933_RS0101015 or D933_RS0105030)
   MetaNetX MNXR66738

78. Glycyl-L-aspartate transport via ABC system
   ATP [cytosol] + Glycyl-L-aspartate [extracellular space] + H2O [cytosol] -> ADP [cytosol] + Glycyl-L-aspartate [cytosol] + H+ [cytosol] + phosphate [cytosol]
   Genes: (D933_RS0105025 or D933_RS0105045) or (D933_RS0105015 or D933_RS0105055) or (D933_RS0105020 or D933_RS0105040) or D933_RS0114380 or (D933_RS0105035 or D933_RS0105030 or D933_RS0101015)
   MetaNetX MNXR66732

79. Glycine betaine transport via ABC system
   ATP [cytosol] + glycine betaine [extracellular space] + H2O [cytosol] -> ADP [cytosol] + glycine betaine [cytosol] + H+ [cytosol] + phosphate [cytosol]
   Genes: (unknown gene and D933_RS0108795 and unknown gene) or D933_RS0108795
   MetaNetX MNXR2744

80. Glycine betaine transport via proton symport, reversible
   glycine betaine [extracellular space] + H+ [extracellular space] <-> glycine betaine [cytosol] + H+ [cytosol]
   Genes: D933_RS0103170 or D933_RS0100355
   MetaNetX MNXR2745

81. glycerol-3-phosphate transport in via proton symport irreversible
   Glycerol 3-phosphate [extracellular space] + H+ [extracellular space] -> Glycerol 3-phosphate [cytosol] + H+ [cytosol]
   Genes: D933_RS0111310

82. Gly-Cys ABC transporter
   ATP [cytosol] + Gly-Cys [extracellular space] + H2O [cytosol] -> ADP [cytosol] + Gly-Cys [cytosol] + H+ [cytosol] + phosphate [cytosol]
   Genes: (D933_RS0105045 or D933_RS0105025) or (D933_RS0105055 or D933_RS0105015) or (D933_RS0105040 or D933_RS0105020) or D933_RS0114380 or (D933_RS0105035 or D933_RS0105030 or D933_RS0101015)
   MetaNetX MNXR29608

83. Glycerol Transport via Channel
   Glycerol [cytosol] <-> Glycerol [extracellular space]
   Genes: D933_RS0102565
   MetaNetX MNXR100343

84. Glycyl-L-glutamine transport via ABC system
   ATP [cytosol] + Glycyl-L-glutamine [extracellular space] + H2O [cytosol] -> ADP [cytosol] + Glycyl-L-glutamine [cytosol] + H+ [cytosol] + phosphate [cytosol]
   Genes: (D933_RS0105045 or D933_RS0105025) or (D933_RS0105015 or D933_RS0105055) or (D933_RS0105020 or D933_RS0105040) or D933_RS0114380 or (D933_RS0105030 or D933_RS0101015 or D933_RS0105035)
   MetaNetX MNXR66739

85. Glycyl-L-glutamate transport via ABC system
   ATP [cytosol] + Glycyl-L-glutamate [extracellular space] + H2O [cytosol] -> ADP [cytosol] + Glycyl-L-glutamate [cytosol] + H+ [cytosol] + phosphate [cytosol]
   Genes: (D933_RS0105025 or D933_RS0105045) or (D933_RS0105055 or D933_RS0105015) or (D933_RS0105020 or D933_RS0105040) or D933_RS0114380 or (D933_RS0105030 or D933_RS0101015 or D933_RS0105035)
   MetaNetX MNXR66729

86. Transport of Glycylleucine by the Apical Pept1 Amino Acid Transporters
   Glycylleucine [extracellular space] + H+ [extracellular space] -> Glycylleucine [cytosol] + H+ [cytosol]
   Genes: (D933_RS0105025 or D933_RS0105045) or (D933_RS0105055 or D933_RS0105015) or (D933_RS0105020 or D933_RS0105040) or D933_RS0114380 or (D933_RS0105030 or D933_RS0101015 or D933_RS0105035)
   MetaNetX MNXR100350

87. Glycyl-L-methionine transport via ABC system
   ATP [cytosol] + Glycyl-L-methionine [extracellular space] + H2O [cytosol] -> ADP [cytosol] + Glycyl-L-methionine [cytosol] + H+ [cytosol] + phosphate [cytosol]
   Genes: (D933_RS0105045 or D933_RS0105025) or (D933_RS0105015 or D933_RS0105055) or (D933_RS0105040 or D933_RS0105020) or D933_RS0114380 or (D933_RS0105035 or D933_RS0105030 or D933_RS0101015)
   MetaNetX MNXR66730

88. Glycyl-L-phenylalanine transport via ABC system
   ATP [cytosol] + Glycylphenylalanine [extracellular space] + H2O [cytosol] -> ADP [cytosol] + Glycylphenylalanine [cytosol] + H+ [cytosol] + phosphate [cytosol]
   Genes: (D933_RS0105045 or D933_RS0105025) or (D933_RS0105015 or D933_RS0105055) or (D933_RS0105020 or D933_RS0105040) or D933_RS0114380 or (D933_RS0105035 or D933_RS0105030 or D933_RS0101015)
   MetaNetX MNXR29610

Subsystem: Transport, extracellular